One subsystem of bsubtilis (hollowjellyfish0405/GEM-Analysis-gapseq-AlphaGEM-Zebrafish), a genome-scale metabolic model of an organism or community that the file does not name: 11 reactions and 19 genes.

1. pyruvate:NAD+ 2-oxidoreductase (CoA-acetylating), EC 1.8.1.4, 1.6.4.3
   Pyruvate + NAD + CoA -> CO2 + NADH + Acetyl-CoA  (cytosol)
   Genes: (sp_O31404_O31404 and (sp_O34591_O34591 or sp_P21882_P21882 or sp_P37941_P37941)) or sp_O31550_O31550 or sp_O34324_O34324 or sp_P16263_P16263 or sp_P21880_P21880 or sp_P21883_P21883 or sp_P37942_P37942 or sp_P54533_P54533

2. acetyl-CoA:enzyme N6-(dihydrolipoyl)lysine S-acetyltransferase, EC 2.3.1.12
   Acetyl-CoA + Dihydrolipoamide <-> CoA + S-Acetyldihydrolipoamide  (cytosol)
   Genes: sp_O31550_O31550 or sp_P16263_P16263 or sp_P21883_P21883 or sp_P37942_P37942

3. 2-(alpha-Hydroxyethyl)thiamine diphosphate:lipoamide, EC 1.2.4.1
   2-Hydroxyethyl-ThPP + Lipoamide <-> TPP + S-Acetyldihydrolipoamide  (cytosol)
   Genes: sp_O31404_O31404 and (sp_O34591_O34591 or sp_P21882_P21882 or sp_P37941_P37941)

4. pyruvate:thiamin diphosphate acetaldehydetransferase (decarboxylating), EC 1.2.4.1
   H+ + Pyruvate + TPP -> CO2 + 2-Hydroxyethyl-ThPP  (cytosol)
   Genes: (sp_O31404_O31404 or sp_P37251_P37251 or sp_P96591_P96591 or sp_Q04789_Q04789) and (sp_O34591_O34591 or sp_P21882_P21882 or sp_P37252_P37252 or sp_P37941_P37941)

5. glycine synthase, EC 1.8.1.4, 1.6.4.3
   NAD + Glycine + Tetrahydrofolate -> CO2 + NH3 + NADH + 5-10-Methylenetetrahydrofolate  (cytosol)
   Genes: (sp_P54376_P54376 and sp_P54377_P54377) or sp_O34324_O34324 or sp_P21880_P21880 or sp_P54378_P54378 or sp_P54533_P54533

6. Dihydrolipoamide:NAD+ oxidoreductase, EC 1.8.1.4, 1.6.4.3
   NAD + Dihydrolipoamide <-> H+ + NADH + Lipoamide  (cytosol)
   Genes: sp_O34324_O34324 or sp_P21880_P21880 or sp_P54533_P54533

7. pyruvate:[dihydrolipoyllysine-residue acetyltransferase]-lipoyllysine 2-oxidoreductase (decarboxylating, acceptor-acetylating), EC 1.2.4.1
   H+ + Pyruvate + Lipoamide -> CO2 + S-Acetyldihydrolipoamide  (cytosol)
   Genes: sp_O31404_O31404 and (sp_O34591_O34591 or sp_P21882_P21882 or sp_P37941_P37941)

8. 2-oxoadipate dehydrogenase complex, EC 1.2.4.2
   H+ + NAD + CoA + 2-Oxoadipate -> CO2 + NADH + Glutaryl-CoA  (cytosol)
   Genes: sp_P23129_P23129 or sp_O31550_O31550 or sp_O34324_O34324 or sp_P16263_P16263 or sp_P21880_P21880 or sp_P21883_P21883 or sp_P37942_P37942 or sp_P54533_P54533

9. dihydrolipoylprotein:NAD+ oxidoreductase, EC 1.8.1.4, 1.6.4.3
   NAD + Dihydrolipolprotein <-> H+ + NADH + Lipoylprotein  (cytosol)
   Genes: sp_O34324_O34324 or sp_P21880_P21880 or sp_P54533_P54533

10. 2-Oxoglutarate dehydrogenase complex, EC 1.2.4.2
   NAD + 2-Oxoglutarate + CoA -> CO2 + NADH + Succinyl-CoA  (cytosol)
   Genes: sp_P23129_P23129 or sp_O31550_O31550 or sp_O34324_O34324 or sp_P16263_P16263 or sp_P21880_P21880 or sp_P21883_P21883 or sp_P37942_P37942 or sp_P54533_P54533

11. enzyme N6-(dihydrolipoyl)lysine:NAD+ oxidoreductase, EC 1.8.1.4, 1.6.4.3
   NAD + Dihydrolipoamide-E <-> H+ + NADH + Enzyme N6-(lipoyl)lysine  (cytosol)
   Genes: sp_O34324_O34324 or sp_P21880_P21880 or sp_P54533_P54533

Subsystem: pyruvate decarboxylation to acetyl CoA